Cardiolipin Biosynthesis CL(14:1(11Z)/16:1(9Z)/18:1(9Z)/24:1(11Z)) (PW010217)

Organism: Saccharomyces cerevisiae S288C
Source: YMDB

Reactions of these enzymes among the pathway's metabolites
1. PA(14:1(11Z)/16:1(9Z)) + Hydrogen Ion + Cytidine triphosphate => Pyrophosphate + CDP-DG(14:1(11Z)/16:1(9Z)); enzyme: Phosphatidate cytidylyltransferase (CDS1), Phosphatidate cytidylyltransferase, mitochondrial (TAM41)
2. CDP-DG(14:1(11Z)/16:1(9Z)) + Glycerol 3-phosphate => PGP(14:1(11Z)/16:1(9Z)) + Hydrogen Ion + Cytidine monophosphate; enzyme: CDP-diacylglycerol--glycerol-3-phosphate 3-phosphatidyltransferase (PGS1)
3. PGP(14:1(11Z)/16:1(9Z)) + Water => Phosphate + PG(14:1(11Z)/16:1(9Z)); enzyme: Phosphatidylglycerophosphatase GEP4, mitochondrial (GEP4)
4. PG(14:1(11Z)/16:1(9Z)) + CDP-DG(18:1(9Z)/24:1(11Z)) => Cytidine monophosphate + Hydrogen Ion + CL(14:1(11Z)/16:1(9Z)/18:1(9Z)/24:1(11Z)); enzyme: Cardiolipin synthase (CRD1)
5. CL(14:1(11Z)/16:1(9Z)/18:1(9Z)/24:1(11Z)) => 1-MLCL(0:0/16:0/16:0/16:0); enzyme: Cld1p (N1P9W4)
6. 2-MLCL(16:0/16:0/16:0/0:0) => CL(14:1(11Z)/16:1(9Z)/18:1(9Z)/24:1(11Z)); enzyme: Taz1p (N1NWI7)

Proteins
Probable 1-acyl-sn-glycerol-3-phosphate acyltransferase (SLC1, YDL052C, P33333); Glycerol-3-phosphate O-acyltransferase 1 (GPT1, YBL011W, P32784); Glycerol-3-phosphate O-acyltransferase 2 (GPT2, YKR067W, P36148); Lysophospholipid acyltransferase (ALE1, YOR175C, Q08548); CDP-diacylglycerol--glycerol-3-phosphate 3-phosphatidyltransferase (PGS1, YCL004W, P25578); Phosphatidate cytidylyltransferase (CDS1, YBR029C, P38221); Cardiolipin synthase (CRD1, YDL142C, Q07560); Lipase 5 (TGL5, YOR081C, Q12043); Lipase 4 (TGL4, YKR089C, P36165); Phosphatidylglycerophosphatase GEP4, mitochondrial (GEP4, YHR100C, P38812); Taz1p (N1NWI7); Cld1p (N1P9W4); Mitochondrial distribution and morphology protein 35 (MDM35, YKL053C-A, O60200); Mitochondrial distribution and morphology protein 10 (MDM10, YAL010C, P18409); Maintenance of mitochondrial morphology protein 1 (MMM1, YLL006W, P41800); Mitochondrial distribution and morphology protein 34 (MDM34, YGL219C, P53083); Phosphatidate cytidylyltransferase, mitochondrial (TAM41, YGR046W, P53230); Protein UPS1, mitochondrial (UPS1, YLR193C, Q05776); Lysophosphatidic acid:oleoyl-CoA acyltransferase 1 (LOA1, YPR139C, Q06508); Mitochondrial distribution and morphology protein 12 (MDM12, YOL009C, Q92328)

Metabolites
Coenzyme A; Glycerol 3-phosphate; Pyrophosphate; LPA(16:0/0:0); Cytidine triphosphate; Palmityl-CoA; Dihydroxyacetone phosphate; Cytidine monophosphate; NADPH; NADP; hexadec-2-enoyl-CoA; palmitoyl-CoA; hydron; water; phosphate; PA(16:0/16:1(9Z)); CL(14:1(11Z)/16:1(9Z)/18:1(9Z)/24:1(11Z)); 1-MLCL(0:0/16:0/16:0/16:0); 2-MLCL(16:0/16:0/16:0/0:0); CDP-DG(14:1(11Z)/16:1(9Z)); CDP-DG(18:1(9Z)/24:1(11Z)); PA(14:1(11Z)/16:1(9Z)); PGP(14:1(11Z)/16:1(9Z)); PG(14:1(11Z)/16:1(9Z)); Glycerone phosphate